Alanine, aspartate and glutamate metabolism - Streptococcus thermophilus JIM 8232
KEGG pathway stu00250
Organism: Streptococcus thermophilus JIM 8232 (Prokaryotes > Bacteria > Bacilli > Streptococcus)
Projected from a reference pathway through KEGG orthologs, so not all of it need apply to this organism.
Only part of this genome's gene assignments is listed here.
Class: Metabolism > Amino acid metabolism

Reactions:
- L-Glutamate <=> Ammonia + 2-Oxoglutarate. L-Glutamate + NADP+ + H2O <=> 2-Oxoglutarate + Ammonia + NADPH + H+ (R00248, EC 1.4.1.4). Catalysed by glutamate dehydrogenase (NADP+): gdhA (STH8232_0534).
- L-Glutamate => L-Glutamine. ATP + L-Glutamate + Ammonia <=> ADP + Orthophosphate + L-Glutamine (R00253, EC 6.3.1.2). Catalysed by glutamine synthetase: glnA (STH8232_2045).
- L-Glutamine => Ammonia + L-Glutamate. L-Glutamine + H2O <=> L-Glutamate + Ammonia (R00256, EC 6.3.5.5). Catalysed by carbamoyl-phosphate synthase large subunit: carB (STH8232_0644); carbamoyl-phosphate synthase small subunit: carA (STH8232_0642).
- L-Glutamine => Carbamoyl phosphate. 2 ATP + L-Glutamine + HCO3- + H2O <=> 2 ADP + Orthophosphate + L-Glutamate + Carbamoyl phosphate (R00575, EC 6.3.5.5). Catalysed by carbamoyl-phosphate synthase large subunit: carB; carbamoyl-phosphate synthase small subunit: carA.
- 2-Oxoglutaramate => 2-Oxoglutarate. 2-Oxoglutaramate + H2O <=> 2-Oxoglutarate + Ammonia (R00269, EC 3.5.1.3). Catalysed by omega-amidase: cnhA (STH8232_0573).
- L-Glutamine => D-Glucosamine 6-phosphate. L-Glutamine + D-Fructose 6-phosphate <=> L-Glutamate + D-Glucosamine 6-phosphate (R00768, EC 2.6.1.16). Catalysed by glutamine---fructose-6-phosphate transaminase (isomerizing): glmS (STH8232_1060).
- L-Glutamine => 5-Phosphoribosylamine. 5-Phosphoribosylamine + Diphosphate + L-Glutamate <=> L-Glutamine + 5-Phospho-alpha-D-ribose 1-diphosphate + H2O (R01072, EC 2.4.2.14). Catalysed by amidophosphoribosyltransferase: purF (STH8232_0050).
- L-Alanine <=> Pyruvate. L-Alanine + 2-Oxoglutarate <=> Pyruvate + L-Glutamate (R00258, EC 2.6.1.2). Catalysed by alanine-synthesizing transaminase: STH8232_1880.
- 2-Oxosuccinamate => Oxaloacetate. 2-Oxosuccinamate + H2O <=> Oxaloacetate + Ammonia (R00348, EC 3.5.1.3). Catalysed by omega-amidase: cnhA.
- L-Aspartate => L-Asparagine. ATP + L-Aspartate + Ammonia <=> AMP + Diphosphate + L-Asparagine (R00483, EC 6.3.1.1). Catalysed by aspartate--ammonia ligase: asnA (STH8232_0486).
- L-Asparagine => L-Aspartate. L-Asparagine + H2O <=> L-Aspartate + Ammonia (R00485, EC 3.5.1.1). Catalysed by L-asparaginase: STH8232_1986.
- L-Asparagine => 2-Oxosuccinamate. L-Asparagine + 2-Oxo acid <=> 2-Oxosuccinamate + L-Amino acid (R01346, EC 2.6.1.14). Catalysed by asparagine---oxo-acid transaminase: STH8232_1011.
- L-Aspartate => N6-(1,2-Dicarboxyethyl)-AMP. GTP + IMP + L-Aspartate <=> GDP + Orthophosphate + N6-(1,2-Dicarboxyethyl)-AMP (R01135, EC 6.3.4.4). Catalysed by adenylosuccinate synthase: purA (STH8232_2240).
- N6-(1,2-Dicarboxyethyl)-AMP => Fumarate. N6-(1,2-Dicarboxyethyl)-AMP <=> Fumarate + AMP (R01083, EC 4.3.2.2). Catalysed by adenylosuccinate lyase: purB1 (STH8232_0064).
- L-Aspartate => N-Carbamoyl-L-aspartate. Carbamoyl phosphate + L-Aspartate <=> Orthophosphate + N-Carbamoyl-L-aspartate (R01397, EC 2.1.3.2). Catalysed by aspartate carbamoyltransferase catalytic subunit: pyrB (STH8232_0641).
- L-Aspartate => N-(L-Arginino)succinate. ATP + L-Citrulline + L-Aspartate <=> AMP + Diphosphate + N-(L-Arginino)succinate (R01954, EC 6.3.4.5). Catalysed by argininosuccinate synthase: argG (STH8232_2091).
- N-(L-Arginino)succinate => Fumarate. N-(L-Arginino)succinate <=> Fumarate + L-Arginine (R01086, EC 4.3.2.1). Catalysed by argininosuccinate lyase: argH (STH8232_2090).
